Valine, leucine, and isoleucine metabolism in an organism or community that the file does not name
Subsystem of iE2348C_1286 (pascalaldo/bigg_models_data), a genome-scale metabolic model of an organism or community that the file does not name. It holds 17 reactions and 16 genes.
The model file names no subsystems; reactions are grouped by the subsystem or pathway that their identifiers have in BiGG, VMH, KEGG or MetaCyc, so a group may be only a fragment of its pathway.

reaction | equation | compartment | EC | gene rule | PMID
dihydroxy-acid dehydratase (2,3-dihydroxy-3-methylbutanoate) | (R)-2,3-Dihydroxy-3-methylbutanoate => 3-Methyl-2-oxobutanoate + H2O | cytosol | 4.2.1.9 | E2348C_4073 | -
2-isopropylmalate synthase | 3-Methyl-2-oxobutanoate + Acetyl-CoA + H2O => 3-Carboxy-3-hydroxy-4-methylpentanoate + Coenzyme A + H+ | cytosol | 2.3.3.13 | E2348C_0079 | -
2-isopropylmalate hydratase | 2-Isopropylmaleate + H2O <=> 3-Carboxy-3-hydroxy-4-methylpentanoate | cytosol | 4.2.1.33 | E2348C_0076 and E2348C_0077 | -
valine transaminase | 2-Oxoglutarate + L-Valine <=> 3-Methyl-2-oxobutanoate + L-Glutamate | cytosol | 2.6.1.42, 2.6.1.6 | E2348C_4072 | -
Valine-pyruvate aminotransferase | 3-Methyl-2-oxobutanoate + L-Alanine <=> Pyruvate + L-Valine | cytosol | 2.6.1.66 | E2348C_3824 | -
2-aceto-2-hydroxybutanoate synthase | 2-Oxobutanoate + H+ + Pyruvate => (S)-2-Aceto-2-hydroxybutanoate + CO2 | cytosol | 2.2.1.6 | (E2348C_3985 and E2348C_3986) or (E2348C_0082 and E2348C_0083) | -
ketol-acid reductoisomerase (2-Acetolactate) | (S)-2-Aceto-2-hydroxybutanoate + H+ + Nicotinamide adenine dinucleotide phosphate - reduced <=> (R)-2,3-Dihydroxy-3-methylpentanoate + Nicotinamide adenine dinucleotide phosphate | cytosol | 1.1.1.86 | E2348C_4076 | -
Dihydroxy-acid dehydratase (2,3-dihydroxy-3-methylpentanoate) | (R)-2,3-Dihydroxy-3-methylpentanoate => (S)-3-Methyl-2-oxopentanoate + H2O | cytosol | 4.2.1.9 | E2348C_4073 | -
isoleucine transaminase | 2-Oxoglutarate + L-Isoleucine <=> (S)-3-Methyl-2-oxopentanoate + L-Glutamate | cytosol | 2.6.1.42 | E2348C_4072 | -
leucine transaminase (irreversible) | 4-Methyl-2-oxopentanoate + L-Glutamate => 2-Oxoglutarate + L-Leucine | cytosol | 2.6.1.42, 2.6.1.6, 2.6.1.67 | E2348C_4072 or E2348C_4369 | -
acetolactate synthase | H+ + 2 Pyruvate => (S)-2-Acetolactate + CO2 | cytosol | 2.2.1.6 | (E2348C_3985 and E2348C_3986) or (E2348C_0082 and E2348C_0083) | -
ketol-acid reductoisomerase (2,3-dihydroxy-3-methylbutanoate) | (R)-2,3-Dihydroxy-3-methylbutanoate + Nicotinamide adenine dinucleotide phosphate <=> (S)-2-Acetolactate + H+ + Nicotinamide adenine dinucleotide phosphate - reduced | cytosol | 1.1.1.383, 1.1.1.86 | E2348C_4076 | -
3-isopropylmalate dehydrogenase | 3-Carboxy-2-hydroxy-4-methylpentanoate + Nicotinamide adenine dinucleotide => 3-Carboxy-4-methyl-2-oxopentanoate + H+ + Nicotinamide adenine dinucleotide - reduced | cytosol | 1.1.1.85 | E2348C_0078 | -
2-Oxo-4-methyl-3-carboxypentanoate decarboxylation | 3-Carboxy-4-methyl-2-oxopentanoate + H+ => 4-Methyl-2-oxopentanoate + CO2 | cytosol | 1.1.1.85 | none (spontaneous) | -
3-isopropylmalate dehydratase | 3-Carboxy-2-hydroxy-4-methylpentanoate <=> 2-Isopropylmaleate + H2O | cytosol | 4.2.1.33 | E2348C_0076 and E2348C_0077 | -
L-threonine deaminase | L-Threonine => 2-Oxobutanoate + Ammonium | cytosol | 4.3.1.19 | E2348C_3407 or E2348C_4074 | -
3-hydroxyisobutyryl-CoA hydrolase | (S)-3-Hydroxyisobutyryl-CoA + H2O => 3-Hydroxy-2-methylpropanoate + Coenzyme A + H+ | cytosol | 3.1.2.4 | E2348C_4532 | -